Pyruvate metabolism in Pseudomonas putida F1
Subsystem of AGORA 1.03 Pseudomonas putida F1, a genome-scale metabolic model of Pseudomonas putida F1. It holds 19 reactions and 29 genes.

- Aminoacetaldehyde + H2O + NAD+ <=> Glycine + 2 H+ + NADH in the cytosol. aldehyde dehydrogenase (aminoacetaldehyde, nad[c]), encoded by g.1033.peg.4342 or g.1033.peg.4910 or g.1033.peg.1479 or g.1033.peg.1247 or g.1033.peg.2677 or g.1033.peg.5141 or g.1033.peg.2304 or g.1033.peg.1999 or g.1033.peg.2961.
- acetaldehyde + CoA + NAD+ <=> Acetyl-CoA + H+ + NADH in the cytosol. acetaldehyde dehydrogenase (acetylating) (EC 1.2.1.10), encoded by g.1033.peg.2916.
- Acetyl-CoA + Carboxybiotin-carboxyl-carrier protein => Holocarboxylase (biotin covalent bound to Lys residue of apoC) + Malonyl-CoA in the cytosol. Acetyl-CoA:carbon-dioxide ligase (ADP-forming), encoded by g.1033.peg.3193 and g.1033.peg.3565.
- Acetyl-CoA + phosphate <=> Acetyl phosphate + CoA in the cytosol. phosphotransacetylase (EC 2.3.1.8), encoded by g.1033.peg.5071.
- acetate + ATP <=> Acetyl phosphate + ADP in the cytosol. acetate kinase (EC 2.7.2.1, 2.7.2.15), no gene assigned.
- CO2 + NADH + Succinyl-CoA => 2-Oxoglutarate + CoA + NAD+ in the cytosol. 2-Oxogluterate synthase, encoded by 351746.4.peg.1644 or 351746.4.peg.1645 or 351746.4.peg.1646.
- D-Glyceraldehyde + H+ + NADH <=> Glycerol + NAD+ in the cytosol. alcohol dehydrogenase (glycerol) (EC 1.1.1.21, 1.1.1.72), encoded by g.1033.peg.2752 or g.1033.peg.3292 or g.1033.peg.4095 or g.1033.peg.2916 or g.1033.peg.1646 or g.1033.peg.1120.
- H2O + (S)-lactaldehyde + NAD+ => 2 H+ + (S)-lactate + NADH in the cytosol. Lactaldehyde Dehydrogenase (EC 1.2.1.22), encoded by g.1033.peg.2020.
- 2 Ferricytochrome c + (S)-lactate => 2 Ferrocytochrome C + 2 H+ + pyruvate in the cytosol. L-Lactate dehydrogenase, irreversible, encoded by g.1033.peg.4003.
- (R)-lactate + NAD+ <=> H+ + NADH + pyruvate in the cytosol. D-Lactate Dehydrogenase (EC 1.1.1.28), encoded by g.1033.peg.3012 or g.1033.peg.3012.
- (S)-lactate + Ubiquinone-8 => pyruvate + Ubiquinol-8 in the cytosol. L-Lactate dehydrogenase (ubiquinone) (EC 1.1.2.3), encoded by g.1033.peg.4003.
- (S)-lactate + Menaquinone 8 => Menaquinol 8 + pyruvate in the cytosol. L-Lactate dehydrogenase (menaquinone) (EC 1.1.2.3), encoded by g.1033.peg.4003.
- (S)-malate(2-) + NADP+ => CO2 + NADPH + pyruvate in the cytosol. Malic Enzyme (NADP) (EC 1.1.1.40), encoded by g.1033.peg.4581.
- CO2 + H2O + Phosphoenolpyruvate => H+ + Oxaloacetate + phosphate in the cytosol. phosphoenolpyruvate carboxylase (EC 4.1.1.31), encoded by g.1033.peg.3583.
- acetate + Diphosphate => Acetyl phosphate + phosphate in the cytosol. Pyrophosphate:acetate phosphotransferase, encoded by g.1033.peg.957.
- 2 Ferricytochrome c + (R)-lactate => 2 Ferrocytochrome C + 2 H+ + pyruvate in the cytosol. D-Lactate dehydrogenase irreversible, encoded by g.1033.peg.3012.
- H2O + (R)-S-lactoylglutathionate(1-) => Reduced glutathione + H+ + (R)-lactate in the cytosol. Hydroxyacylglutathione Hydrolase (EC 3.1.2.6), encoded by g.1033.peg.136.
- Reduced glutathione + methylglyoxal => (R)-S-lactoylglutathionate(1-) in the cytosol. Lactoylglutathione Lyase (EC 4.4.1.5), encoded by g.1033.peg.1900.
- (R)-lactate + Ubiquinone-8 => pyruvate + Ubiquinol-8 in the cytosol. D-lactate dehydrogenase, encoded by g.1033.peg.3012.